A KEGG organism pathway
Organism: Paracidovorax avenae (Prokaryotes > Bacteria > Betaproteobacteria > Paracidovorax) (part 7 of 9)
The steps and any description are KEGG's general ones. This genome's genes are matched to them by orthology.

## Further reactions
- L-erythro-4-Hydroxyglutamate <=> L-1-Pyrroline-3-hydroxy-5-carboxylate. L-1-Pyrroline-3-hydroxy-5-carboxylate + NADP+ + 2 H2O <=> L-erythro-4-Hydroxyglutamate + NADPH + H+ (R04445, EC 1.2.1.88). Catalysed by RHH-type transcriptional regulator, proline utilization regulon repressor / proline dehydrogenase / delta 1-pyrroline-5-carboxylate dehydrogenase: Acav_1933.
- L-erythro-4-Hydroxyglutamate <=> L-4-Hydroxyglutamate semialdehyde. L-erythro-4-Hydroxyglutamate + NADH + H+ <=> L-4-Hydroxyglutamate semialdehyde + NAD+ + H2O (R05051, EC 1.2.1.88). Catalysed by RHH-type transcriptional regulator, proline utilization regulon repressor / proline dehydrogenase / delta 1-pyrroline-5-carboxylate dehydrogenase: Acav_1933.
- Glyoxylate <=> Glycolate. Glycolate + Acceptor <=> Glyoxylate + Reduced acceptor (R00476, EC 1.1.99.14). Catalysed by glycolate dehydrogenase FAD-linked subunit: Acav_0615; glycolate dehydrogenase FAD-binding subunit: Acav_0299; glycolate dehydrogenase iron-sulfur subunit: Acav_0301.
- Pyridoxine <=> Pyridoxine phosphate. ATP + Pyridoxine <=> ADP + Pyridoxine phosphate (R01909, EC 2.7.1.35). Catalysed by pyridoxine kinase: Acav_1362.
- Glycine <=> L-Threonine. L-Threonine <=> Glycine + Acetaldehyde (R00751, EC 4.1.2.48). Catalysed by threonine aldolase: Acav_0609.
- D-Threonine <=> Glycine. D-Threonine <=> Glycine + Acetaldehyde (R08195, EC 4.1.2.42). Catalysed by D-threonine aldolase: Acav_4116.
- alpha-Aminopropiononitrile <=> Alanine. alpha-Aminopropiononitrile + 2 H2O <=> Alanine + Ammonia (R03542, EC 3.5.5.1). Catalysed by nitrilase: Acav_3339, Acav_4464.
- gamma-Amino-gamma-cyanobutanoate <=> Glutamate. gamma-Amino-gamma-cyanobutanoate + 2 H2O <=> Glutamate + Ammonia (R01887, EC 3.5.5.1). Catalysed by nitrilase: Acav_3339, Acav_4464.
- L-Aspartate <=> D-Aspartate (R00491, EC 5.1.1.13). Catalysed by aspartate racemase: Acav_1693, Acav_3228.
- Pyruvate <=> (S)-Lactate. (S)-Lactate + 2 Ferricytochrome c <=> Pyruvate + 2 Ferrocytochrome c + 2 H+ (R00196, EC 1.1.2.3). Catalysed by L-lactate dehydrogenase (cytochrome): Acav_0498, Acav_3203, Acav_3410.
- Acetate <=> Acetyl-CoA. ATP + Acetate + CoA <=> ADP + Acetyl-CoA + Orthophosphate (R00229, EC 6.2.1.13). Catalysed by acetate---CoA ligase (ADP-forming): Acav_3099.
- Acetate <=> Acetyl adenylate. ATP + Acetate <=> Diphosphate + Acetyl adenylate (R00316, EC 6.2.1.1). Catalysed by acetyl-CoA synthetase: Acav_1539, Acav_2427.
- Acetyl adenylate <=> Acetyl-CoA. Acetyl adenylate + CoA <=> AMP + Acetyl-CoA (R00236, EC 6.2.1.1). Catalysed by acetyl-CoA synthetase: Acav_1539, Acav_2427.
- Acetaldehyde <=> Acetate. Acetaldehyde + NAD+ + H2O <=> Acetate + NADH + H+ (R00710, EC 1.2.1.3). Catalysed by aldehyde dehydrogenase (NAD+): Acav_1053, Acav_2451, Acav_2537.
- Acetaldehyde <=> Acetate. Acetaldehyde + NADP+ + H2O <=> Acetate + NADPH + H+ (R00711, EC 1.2.1.-). Catalysed by aldehyde dehydrogenase: Acav_2020.
- Phosphonoacetaldehyde <=> Phosphonoacetate. Phosphonoacetaldehyde + NAD+ + H2O <=> Phosphonoacetate + NADH + H+ (R04251, EC 1.2.1.-). Catalysed by phosphonoacetaldehyde dehydrogenase: Acav_2127.
- Pyruvate <=> (R)-Lactate. (R)-Lactate + 2 Ferricytochrome c <=> Pyruvate + 2 Ferrocytochrome c + 2 H+ (R00197, EC 1.1.2.4). Catalysed by D-lactate dehydrogenase (cytochrome): Acav_0121.
- Pyruvate <=> Acetyl-CoA. Pyruvate + CoA + NAD+ <=> Acetyl-CoA + CO2 + NADH + H+ (R00209, EC 1.2.1.104). Catalysed by pyruvate dehydrogenase E1 component: Acav_2754, Acav_2823; dihydrolipoyl dehydrogenase: Acav_2002, Acav_2752, Acav_2783; pyruvate dehydrogenase E2 component (dihydrolipoyllysine-residue acetyltransferase): Acav_2753.
- Pyruvate <=> L-Cysteine. L-Cysteine + H2O <=> Hydrogen sulfide + Pyruvate + Ammonia (R00782, EC 4.4.1.13). Catalysed by cysteine-S-conjugate beta-lyase: Acav_2262, Acav_2841.
- L-Cystine <=> Thiocysteine. L-Cystine + H2O <=> Pyruvate + Ammonia + Thiocysteine (R02408, EC 4.4.1.13). Catalysed by cysteine-S-conjugate beta-lyase: Acav_2262, Acav_2841.
- D-Alanine <=> D-Alanyl-D-alanine. ATP + 2 D-Alanine <=> ADP + Orthophosphate + D-Alanyl-D-alanine (R01150, EC 6.3.2.4). Catalysed by D-alanine-D-alanine ligase: Acav_0754.
- D-Alanine <=> O-D-Alanyl-poly(ribitol phosphate). ATP + D-Alanine + Poly(ribitol phosphate) <=> AMP + Diphosphate + O-D-Alanyl-poly(ribitol phosphate) (R02718, EC 6.1.1.13). Catalysed by D-alanine--poly(phosphoribitol) ligase subunit 1: Acav_2509; D-alanine--poly(phosphoribitol) ligase subunit 2: Acav_2508.
- Pyruvate <=> Mercaptopyruvate. Mercaptopyruvate + Thioredoxin <=> Hydrogen sulfide + Pyruvate + Thioredoxin disulfide (R03105, EC 2.8.1.2). Catalysed by thiosulfate/3-mercaptopyruvate sulfurtransferase: Acav_3149.
- Pyruvate <=> Acetate. Pyruvate + Ubiquinone + H2O <=> Acetate + Ubiquinol + CO2 (R03145, EC 1.2.5.1). Catalysed by pyruvate dehydrogenase (quinone): Acav_3741.
- L-Cysteine + [Enzyme]-cysteine <=> [Enzyme]-S-sulfanylcysteine. [Enzyme]-cysteine + L-Cysteine <=> [Enzyme]-S-sulfanylcysteine + L-Alanine (R07460, EC 2.8.1.7). Catalysed by cysteine desulfurase: Acav_2773.
- Phosphoenolpyruvate <=> Pyruvate. Nucleoside triphosphate + Pyruvate <=> NDP + Phosphoenolpyruvate (R02320, EC 2.7.1.40). Catalysed by pyruvate kinase: Acav_4501.
- Oxaloacetate <=> L-Aspartate. L-Aspartate + H2O + Oxygen <=> Oxaloacetate + Ammonia + Hydrogen peroxide (R00357, EC 1.4.3.16). Catalysed by L-aspartate oxidase: Acav_3748.
- 2-Oxoglutarate <=> Succinyl-CoA. 2-Oxoglutarate + CoA + NAD+ <=> Succinyl-CoA + CO2 + NADH + H+ (R08549, EC 1.2.1.105). Catalysed by 2-oxoglutarate dehydrogenase E1 component: Acav_2000; dihydrolipoyl dehydrogenase: Acav_2002, Acav_2752, Acav_2783; 2-oxoglutarate dehydrogenase E2 component (dihydrolipoamide succinyltransferase): Acav_2001.
- D-Glutamate <=> D-Glutamine. D-Glutamine + H2O <=> D-Glutamate + Ammonia (R01579, EC 3.5.1.38). Catalysed by glutamin-(asparagin-)ase: Acav_4052.
- Succinate semialdehyde <=> 2,4-Dihydroxyhept-2-enedioate. Succinate semialdehyde + Pyruvate <=> 2,4-Dihydroxyhept-2-enedioate (R01647, EC 4.1.2.52). Catalysed by 4-hydroxy-2-oxoheptanedioate aldolase: Acav_2496, Acav_3081, Acav_4172.
- 4-Hydroxybutanoic acid <=> Succinate semialdehyde. 4-Hydroxybutanoic acid + NAD+ <=> Succinate semialdehyde + NADH + H+ (R01644, EC 1.1.1.61). Catalysed by 4-hydroxybutyrate dehydrogenase: Acav_1813.
- 2-Methylpropanoyl-CoA <=> 2-Methylprop-2-enoyl-CoA. 2-Methylpropanoyl-CoA + Acceptor <=> 2-Methylprop-2-enoyl-CoA + Reduced acceptor (R02661, EC 1.3.8.1, 1.3.8.7). Catalysed by butyryl-CoA dehydrogenase: Acav_4262; acyl-CoA dehydrogenase: Acav_0209, Acav_2079, Acav_2205, Acav_2507.
- 2-Methylprop-2-enoyl-CoA <=> (S)-3-Hydroxyisobutyryl-CoA. 2-Methylprop-2-enoyl-CoA + H2O <=> (S)-3-Hydroxyisobutyryl-CoA (R04224, EC 4.2.1.17). Catalysed by enoyl-CoA hydratase: Acav_0832.
- (S)-3-Hydroxyisobutyrate <=> (S)-Methylmalonate semialdehyde. (S)-3-Hydroxyisobutyrate + NAD+ <=> (S)-Methylmalonate semialdehyde + NADH + H+ (R05066, EC 1.1.1.31). Catalysed by 3-hydroxyisobutyrate dehydrogenase: Acav_0604, Acav_2603.
- (S)-Methylmalonate semialdehyde <=> Propanoyl-CoA. (S)-Methylmalonate semialdehyde + CoA + NAD+ <=> Propanoyl-CoA + CO2 + NADH + H+ (R00935, EC 1.2.1.27). Catalysed by malonate-semialdehyde dehydrogenase (acetylating) / methylmalonate-semialdehyde dehydrogenase: Acav_2599, Acav_4735.
- (S)-Methylmalonate semialdehyde <=> Methylmalonate. (S)-Methylmalonate semialdehyde + NAD+ + H2O <=> Methylmalonate + NADH + H+ (R03869, EC 1.2.1.3). Catalysed by aldehyde dehydrogenase (NAD+): Acav_1053, Acav_2451, Acav_2537.
- (S)-Methylmalonate semialdehyde <=> L-3-Aminoisobutanoate. L-Alanine + (S)-Methylmalonate semialdehyde <=> Pyruvate + L-3-Aminoisobutanoate (R04187, EC 2.6.1.18). Catalysed by beta-alanine--pyruvate transaminase: Acav_3442, Acav_4733.
- (S)-Methylmalonate semialdehyde <=> L-3-Aminoisobutanoate. L-3-Aminoisobutanoate + 2-Oxoglutarate <=> (S)-Methylmalonate semialdehyde + L-Glutamate (R04188, EC 2.6.1.22). Catalysed by 4-aminobutyrate aminotransferase / (S)-3-amino-2-methylpropionate transaminase / 5-aminovalerate transaminase: Acav_4236.
- (9Z,12Z,15Z)-Octadecatrienoic acid <=> Phosphatidylcholine. Phosphatidylcholine + H2O <=> 1-Acyl-sn-glycero-3-phosphocholine + (9Z,12Z,15Z)-Octadecatrienoic acid (R07859, EC 3.1.1.4). Catalysed by phospholipase A1/A2: Acav_4372.
- (9Z,12Z,15Z)-Octadecatrienoic acid <=> Phosphatidylcholine. Phosphatidylcholine + H2O <=> 2-Acyl-sn-glycero-3-phosphocholine + (9Z,12Z,15Z)-Octadecatrienoic acid (R07860, EC 3.1.1.32). Catalysed by phospholipase A1/A2: Acav_4372.
- D-Phenylalanine <=> Phenylpyruvate. D-Phenylalanine + H2O + Quinone <=> Phenylpyruvate + Ammonia + Hydroquinone (R01374, EC 1.4.5.1). Catalysed by D-amino-acid dehydrogenase: Acav_0164, Acav_1759, Acav_2653, Acav_3230, Acav_4410.
- Phenylpyruvate <=> 2-Hydroxyphenylacetate. Phenylpyruvate + Oxygen <=> 2-Hydroxyphenylacetate + CO2 (R01372, EC 1.13.11.27). Catalysed by 4-hydroxyphenylpyruvate dioxygenase: Acav_4061.
- 2-Phenylacetamide <=> Phenylacetic acid. 2-Phenylacetamide + H2O <=> Phenylacetic acid + Ammonia (R02540, EC 3.5.1.4). Catalysed by amidase: Acav_0227, Acav_0242, Acav_2432, Acav_2786.
- Phenylacetic acid <=> Phenylacetaldehyde. Phenylacetaldehyde + NAD+ + H2O <=> Phenylacetic acid + NADH + H+ (R02536, EC 1.2.1.39). Catalysed by phenylacetaldehyde dehydrogenase: Acav_1721.
- Benzene-1,2,4-triol <=> 2-Maleylacetate. Benzene-1,2,4-triol + Oxygen <=> 2-Maleylacetate (R03891, EC 1.13.11.37). Catalysed by hydroxyquinol 1,2-dioxygenase: Acav_4141.
- Benzene-1,2,4-triol <=> 3-Hydroxy-cis,cis-muconate. Benzene-1,2,4-triol + Oxygen <=> 3-Hydroxy-cis,cis-muconate (R04061, EC 1.13.11.37). Catalysed by hydroxyquinol 1,2-dioxygenase: Acav_4141.
- 2,5-Dihydroxybenzoate <=> Maleylpyruvate. 2,5-Dihydroxybenzoate + Oxygen <=> Maleylpyruvate (R02656, EC 1.13.11.4). Catalysed by gentisate 1,2-dioxygenase: Acav_0182, Acav_3341.
- 3-Fumarylpyruvate <=> Fumarate + Pyruvate. 3-Fumarylpyruvate + H2O <=> Fumarate + Pyruvate (R01085, EC 3.7.1.20). Catalysed by fumarylpyruvate hydrolase: Acav_0183, Acav_0562, Acav_2739.
- L-Phenylalanine <=> 2-Phenylacetamide. L-Phenylalanine + Oxygen <=> 2-Phenylacetamide + CO2 (R00698, EC 1.11.1.21). Catalysed by catalase-peroxidase: Acav_2153.
- L-Phenylalanine <=> L-Tyrosine. Tetrahydrobiopterin + L-Phenylalanine + Oxygen <=> Dihydrobiopterin + L-Tyrosine + H2O (R01795, EC 1.14.16.1). Catalysed by phenylalanine-4-hydroxylase: Acav_4063.
- 4-Hydroxyphenylacetaldehyde <=> 4-Hydroxyphenylacetate. 4-Hydroxyphenylacetaldehyde + NAD+ + H2O <=> 4-Hydroxyphenylacetate + NADH + H+ (R02695, EC 1.2.1.39). Catalysed by phenylacetaldehyde dehydrogenase: Acav_1721.
- 4-Coumaryl alcohol <=> p-Hydroxyphenyl lignin (R04007, EC 1.11.1.21). Catalysed by catalase-peroxidase: Acav_2153.
- Coniferyl alcohol <=> Guaiacyl lignin (R02596, EC 1.11.1.21). Catalysed by catalase-peroxidase: Acav_2153.
- Sinapyl alcohol <=> Syringyl lignin (R03919, EC 1.11.1.21). Catalysed by catalase-peroxidase: Acav_2153.
- Itaconate <=> Itaconyl-CoA. ATP + Itaconate + CoA <=> ADP + Orthophosphate + Itaconyl-CoA (R02404, EC 6.2.1.5). Catalysed by succinyl-CoA synthetase alpha subunit: Acav_4622; succinyl-CoA synthetase beta subunit: Acav_4623.
- GTP <=> Guanosine 3'-diphosphate 5'-triphosphate. ATP + GTP <=> AMP + Guanosine 3'-diphosphate 5'-triphosphate (R00429, EC 2.7.6.5). Catalysed by GTP pyrophosphokinase: Acav_1635; GTP diphosphokinase / guanosine-3',5'-bis(diphosphate) 3'-diphosphatase: Acav_3496; GTP pyrophosphokinase: Acav_2723.
- Guanosine 3'-diphosphate 5'-triphosphate <=> Guanosine 3',5'-bis(diphosphate). Guanosine 3'-diphosphate 5'-triphosphate + H2O <=> Guanosine 3',5'-bis(diphosphate) + Orthophosphate (R03409, EC 3.6.1.11, 3.6.1.40). Catalysed by exopolyphosphatase / guanosine-5'-triphosphate,3'-diphosphate pyrophosphatase: Acav_2578.
- Guanosine 3',5'-bis(diphosphate) <=> GDP. Guanosine 3',5'-bis(diphosphate) + H2O <=> GDP + Diphosphate (R00336, EC 3.1.7.2). Catalysed by GTP diphosphokinase / guanosine-3',5'-bis(diphosphate) 3'-diphosphatase: Acav_3496.
- GDP <=> GTP. GTP + Pyruvate <=> GDP + Phosphoenolpyruvate (R00430, EC 2.7.1.40). Catalysed by pyruvate kinase: Acav_4501.
- GTP <=> 3',5'-Cyclic GMP. GTP <=> 3',5'-Cyclic GMP + Diphosphate (R00434, EC 4.6.1.1). Catalysed by adenylate cyclase: Acav_2203, Acav_3378, Acav_4566.
- 3',5'-Cyclic GMP <=> GMP. 3',5'-Cyclic GMP + H2O <=> GMP (R01234, EC 3.1.4.17). Catalysed by 3',5'-cyclic-nucleotide phosphodiesterase: Acav_2863.
- Xanthosine 5'-phosphate <=> Xanthosine. Xanthosine 5'-phosphate + H2O <=> Xanthosine + Orthophosphate (R02719, EC 3.1.3.5). Catalysed by 5'-nucleotidase: Acav_3881; 5'/3'-nucleotidase: Acav_1453; 5'-nucleotidase / UDP-sugar diphosphatase: Acav_3920.
- Xanthosine <=> Xanthine. Xanthosine + Orthophosphate <=> Xanthine + alpha-D-Ribose 1-phosphate (R02297, EC 2.4.2.1). Catalysed by purine/pyrimidine-nucleoside phosphorylase: Acav_1796.
- dGTP <=> dGMP. dGTP + H2O <=> dGMP + Diphosphate (R01855, EC 3.6.1.-). Catalysed by XTP/dITP diphosphohydrolase: Acav_3489.
- dGTP <=> Deoxyguanosine. dGTP + H2O <=> Deoxyguanosine + Triphosphate (R01856, EC 3.1.5.1). Catalysed by dGTPase: Acav_0975.
- Deoxyguanosine <=> dGMP. dGMP + H2O <=> Deoxyguanosine + Orthophosphate (R01968, EC 3.1.3.5, 3.1.3.89). Catalysed by 5'-nucleotidase: Acav_3881; 5'/3'-nucleotidase: Acav_1453; 5'-nucleotidase: Acav_2480; 5'-nucleotidase / UDP-sugar diphosphatase: Acav_3920.
- Dihydrofolate <=> Folate. Dihydrofolate + NAD+ <=> Folate + NADH + H+ (R02235, EC 1.5.1.3). Catalysed by dihydrofolate reductase: Acav_1487.
- Folate <=> Tetrahydrofolate. Tetrahydrofolate + 2 NAD+ <=> Folate + 2 NADH + 2 H+ (R00937, EC 1.5.1.3). Catalysed by dihydrofolate reductase: Acav_1487.
- Tetrahydrofolate <=> 10-Formyltetrahydrofolate. 10-Formyltetrahydrofolate + H2O <=> Formate + Tetrahydrofolate (R00944, EC 3.5.1.10). Catalysed by formyltetrahydrofolate deformylase: Acav_0618.
- Folinic acid <=> 5,10-Methenyltetrahydrofolate. ATP + Folinic acid + H+ <=> ADP + Orthophosphate + 5,10-Methenyltetrahydrofolate (R02301, EC 6.3.3.2). Catalysed by 5-formyltetrahydrofolate cyclo-ligase: Acav_4076.
- Tetrahydrofolate <=> 10-Formyltetrahydrofolate. L-Methionyl-tRNA + 10-Formyltetrahydrofolate <=> Tetrahydrofolate + N-Formylmethionyl-tRNA (R03940, EC 2.1.2.9). Catalysed by methionyl-tRNA formyltransferase: Acav_4629.
- Tetrahydrofolate <=> 5,10-Methenyltetrahydrofolate. 5'-Phosphoribosylglycinamide + 5,10-Methenyltetrahydrofolate + H2O <=> 5'-Phosphoribosyl-N-formylglycinamide + Tetrahydrofolate (R04326, EC 2.1.2.2). Catalysed by phosphoribosylglycinamide formyltransferase 1: Acav_2529, Acav_3305.
- Folate <=> Tetrahydrofolate. Tetrahydrofolate + 2 NADP+ <=> Folate + 2 NADPH + 2 H+ (R00940, EC 1.5.1.3). Catalysed by dihydrofolate reductase: Acav_1487.
- Dihydrofolate <=> Folate. Dihydrofolate + NADP+ <=> Folate + NADPH + H+ (R02236, EC 1.5.1.3). Catalysed by dihydrofolate reductase: Acav_1487.
- L-Methionine <=> Methanethiol. O-Acetyl-L-homoserine + Methanethiol <=> L-Methionine + Acetate (R00651, EC 2.5.1.49). Catalysed by O-acetylhomoserine (thiol)-lyase: Acav_2194, Acav_2300.
- Thiosulfate <=> Sulfite. Thiosulfate + Cyanide ion <=> Sulfite + Thiocyanate (R01931, EC 2.8.1.1). Catalysed by thiosulfate/3-mercaptopyruvate sulfurtransferase: Acav_3149.
- P1,P4-Bis(5'-adenosyl)tetraphosphate <=> ADP. P1,P4-Bis(5'-adenosyl)tetraphosphate + H2O <=> 2 ADP (R00125, EC 3.6.1.41). Catalysed by bis(5'-nucleosyl)-tetraphosphatase (symmetrical): Acav_1159.
- AMP <=> Adenine. AMP + H2O <=> Adenine + D-Ribose 5-phosphate (R00182, EC 3.2.2.4). Catalysed by AMP nucleosidase: Acav_4136.
- AMP <=> Adenosine. ATP + Adenosine <=> ADP + AMP (R00185, EC 2.7.1.20). Catalysed by adenosine kinase: Acav_0793.
- Adenosine <=> Adenine. Adenosine + Orthophosphate <=> Adenine + alpha-D-Ribose 1-phosphate (R01561, EC 2.4.2.1). Catalysed by purine-nucleoside/S-methyl-5'-thioadenosine phosphorylase / adenosine deaminase: Acav_2737; purine/pyrimidine-nucleoside phosphorylase: Acav_1796.
- AMP <=> Adenine. AMP + Diphosphate <=> Adenine + 5-Phospho-alpha-D-ribose 1-diphosphate (R00190, EC 2.4.2.7). Catalysed by adenine phosphoribosyltransferase: Acav_4779.
- ATP <=> 3',5'-Cyclic AMP. ATP <=> 3',5'-Cyclic AMP + Diphosphate (R00089, EC 4.6.1.1). Catalysed by adenylate cyclase: Acav_2203, Acav_3378, Acav_4566.
- 3',5'-Cyclic AMP <=> AMP. 3',5'-Cyclic AMP + H2O <=> AMP (R00191, EC 3.1.4.17, 3.1.4.53). Catalysed by 3',5'-cyclic-AMP phosphodiesterase: Acav_3328; 3',5'-cyclic-nucleotide phosphodiesterase: Acav_2863.
- dATP <=> dADP. dATP + Pyruvate <=> dADP + Phosphoenolpyruvate (R01138, EC 2.7.1.40). Catalysed by pyruvate kinase: Acav_4501.
- dADP <=> dAMP. ATP + dAMP <=> ADP + dADP (R01547, EC 2.7.4.3). Catalysed by adenylate kinase: Acav_2647.
- dAMP <=> Deoxyadenosine. dAMP + H2O <=> Deoxyadenosine + Orthophosphate (R02088, EC 3.1.3.5, 3.1.3.89). Catalysed by 5'-nucleotidase: Acav_3881; 5'/3'-nucleotidase: Acav_1453; 5'-nucleotidase: Acav_2480; 5'-nucleotidase / UDP-sugar diphosphatase: Acav_3920.
- Dimethyl sulfone <=> Methanesulfonic acid. Dimethyl sulfone + 2 Reduced FMN + 2 Oxygen <=> Methanesulfonic acid + Formaldehyde + 2 FMN + 2 H2O (R10203, EC 1.14.14.35). Catalysed by dimethylsulfone monooxygenase: Acav_0827.
- Methanesulfonic acid <=> Sulfite. Methanesulfonic acid + Reduced FMN + Oxygen <=> FMN + Sulfite + H2O + Formaldehyde (R10206, EC 1.14.14.34, 1.14.14.5). Catalysed by FMN reductase: Acav_0828, Acav_2236; alkanesulfonate monooxygenase: Acav_2239.
- Cob(I)yrinate a,c diamide <=> Adenosyl cobyrinate a,c diamide. Cob(I)yrinate a,c diamide + ATP <=> Adenosyl cobyrinate a,c diamide + Triphosphate (R05220, EC 2.5.1.17). Catalysed by cob(I)alamin adenosyltransferase: Acav_0124; cob(I)alamin adenosyltransferase: Acav_1583.
- 1-(5'-Phosphoribosyl)-5-amino-4-imidazolecarboxamide <=> 5-Amino-4-imidazolecarboxyamide. 1-(5'-Phosphoribosyl)-5-amino-4-imidazolecarboxamide + Diphosphate <=> 5-Amino-4-imidazolecarboxyamide + 5-Phospho-alpha-D-ribose 1-diphosphate (R04378, EC 2.4.2.7). Catalysed by adenine phosphoribosyltransferase: Acav_4779.
- Hypoxanthine <=> Adenine. Adenine + H2O <=> Hypoxanthine + Ammonia (R01244, EC 3.5.4.2). Catalysed by adenine deaminase: Acav_1148.
- IMP <=> GMP. IMP + Ammonia + NADP+ <=> GMP + NADPH + H+ (R01134, EC 1.7.1.7). Catalysed by GMP reductase: Acav_3255.
- Dimethylallyl diphosphate <=> tRNA containing 6-isopentenyladenosine. Dimethylallyl diphosphate + tRNA adenine <=> Diphosphate + tRNA containing 6-isopentenyladenosine (R01122, EC 2.5.1.75). Catalysed by tRNA dimethylallyltransferase: Acav_1313.
- 3-Methyl-2-oxobutanoic acid <=> L-Valine. L-Valine + Pyruvate <=> 3-Methyl-2-oxobutanoic acid + L-Alanine (R01215, EC 2.6.1.66). Catalysed by alanine-synthesizing transaminase: Acav_1255.
- D-Fructose <=> D-Fructose 6-phosphate. ATP + D-Fructose <=> ADP + D-Fructose 6-phosphate (R00760, EC 2.7.1.4). Catalysed by fructokinase: Acav_0910.
- D-Fructose 1-phosphate <=> Glycerone phosphate. D-Fructose 1-phosphate <=> Glycerone phosphate + D-Glyceraldehyde (R02568, EC 4.1.2.13). Catalysed by fructose-bisphosphate aldolase, class II: Acav_4496.
- D-Fructose 1-phosphate <=> D-Fructose 1,6-bisphosphate. ATP + D-Fructose 1-phosphate <=> ADP + D-Fructose 1,6-bisphosphate (R13203, EC 2.7.1.56). Catalysed by 1-phosphofructokinase: Acav_4152.
- D-Mannose <=> D-Mannose 6-phosphate. Protein N(pi)-phospho-L-histidine + D-Mannose <=> Protein histidine + D-Mannose 6-phosphate (R02630, EC 2.7.1.191). Catalysed by mannose PTS system EIIA component: Acav_0420.
- D-Fructose <=> D-Fructose 1-phosphate. Protein N(pi)-phospho-L-histidine + D-Fructose <=> Protein histidine + D-Fructose 1-phosphate (R03232, EC 2.7.1.202). Catalysed by fructose PTS system EIIBC or EIIC component: Acav_4151.
- beta-D-Glucose <=> beta-D-Glucose 6-phosphate. ATP + beta-D-Glucose <=> ADP + beta-D-Glucose 6-phosphate (R01600, EC 2.7.1.2). Catalysed by glucokinase: Acav_4086.
- CTP <=> CMP. CTP + H2O <=> CMP + Diphosphate (R00515, EC 3.6.1.-). Catalysed by nucleoside triphosphate pyrophosphatase: Acav_2061.
- CMP <=> Cytidine. CMP + H2O <=> Cytidine + Orthophosphate (R00511, EC 3.1.3.5). Catalysed by 5'-nucleotidase: Acav_3881; 5'/3'-nucleotidase: Acav_1453; 5'-nucleotidase / UDP-sugar diphosphatase: Acav_3920.
- Uracil <=> Cytosine. Cytosine + H2O <=> Uracil + Ammonia (R00974, EC 3.5.4.1). Catalysed by cytosine/creatinine deaminase: Acav_2030.
- Cytidine <=> Cytosine. Cytidine + Orthophosphate <=> Cytosine + alpha-D-Ribose 1-phosphate (R02296, EC 2.4.2.2). Catalysed by purine/pyrimidine-nucleoside phosphorylase: Acav_1796.
- dCTP <=> dUTP. dCTP + H2O <=> dUTP + Ammonia (R02325, EC 3.5.4.13). Catalysed by dCTP deaminase: Acav_1154.
- dUDP <=> dUMP. ATP + dUMP <=> ADP + dUDP (R02098, EC 2.7.4.9). Catalysed by dTMP kinase: Acav_1819.
- L-Pipecolate <=> Delta1-Piperideine-2-carboxylate. L-Pipecolate + NAD+ <=> Delta1-Piperideine-2-carboxylate + NADH + H+ (R02201, EC 1.5.1.1). Catalysed by 1-piperideine-2-carboxylate/1-pyrroline-2-carboxylate reductase [NAD(P)H]: Acav_1835.
- D-Serine <=> Pyruvate. D-Serine <=> Pyruvate + Ammonia (R00221, EC 4.3.1.18). Catalysed by D-serine dehydratase: Acav_2788.
- L-Serine <=> Dehydroalanine. L-Serine <=> Dehydroalanine + H2O (R00590, EC 4.3.1.17). Catalysed by L-serine dehydratase: Acav_0362.
- L-Serine <=> 5,10-Methylenetetrahydromethanopterin. L-Serine + 5,6,7,8-Tetrahydromethanopterin <=> 5,10-Methylenetetrahydromethanopterin + Glycine + H2O (R09099, EC 2.1.2.1). Catalysed by glycine hydroxymethyltransferase: Acav_2305.
- Chitin <=> N-Acetyl-D-glucosamine. Chitin + H2O <=> N-Acetyl-D-glucosamine + Chitin (R01206, EC 3.2.1.14). Catalysed by chitinase: Acav_3310.
- N-Acetyl-D-glucosamine <=> N-Acetyl-alpha-D-glucosamine 1-phosphate. N-Acetyl-D-glucosamine + ATP <=> N-Acetyl-alpha-D-glucosamine 1-phosphate + ADP (R08968, EC 2.7.1.162, 2.7.1.-). Catalysed by N-acetylmuramate 1-kinase: Acav_4754.
- Chitin <=> Chitobiose. Chitin + H2O <=> Chitobiose + Chitin (R02334, EC 3.2.1.14). Catalysed by chitinase: Acav_3310.
- Chitobiose <=> N-Acetyl-D-glucosamine. Chitobiose + H2O <=> 2 N-Acetyl-D-glucosamine (R00022, EC 3.2.1.52). Catalysed by beta-N-acetylhexosaminidase: Acav_1215.
- Uroporphyrinogen I <=> Coproporphyrinogen I. Uroporphyrinogen I <=> Coproporphyrinogen I + 4 CO2 (R04972, EC 4.1.1.37). Catalysed by uroporphyrinogen decarboxylase: Acav_4366.
- Heme <=> Heme O. Heme + H2O + trans,trans-Farnesyl diphosphate <=> Heme O + Diphosphate (R07411, EC 2.5.1.141). Catalysed by heme o synthase: Acav_3793.
- Heme O <=> Heme A. Heme O + H2O + 2 Acceptor <=> Heme A + 2 Reduced acceptor (R07412, EC 1.17.99.9). Catalysed by heme a synthase: Acav_3794.
- L-Proline <=> 1-Pyrroline-2-carboxylate. L-Proline + NAD+ <=> 1-Pyrroline-2-carboxylate + NADH + H+ (R01246, EC 1.5.1.1). Catalysed by 1-piperideine-2-carboxylate/1-pyrroline-2-carboxylate reductase [NAD(P)H]: Acav_1835.
- L-Proline <=> 1-Pyrroline-2-carboxylate. L-Proline + NADP+ <=> 1-Pyrroline-2-carboxylate + NADPH + H+ (R01249, EC 1.5.1.1). Catalysed by 1-piperideine-2-carboxylate/1-pyrroline-2-carboxylate reductase [NAD(P)H]: Acav_1835.
- L-Proline <=> Hydroxyproline. L-Proline + 2-Oxoglutarate + Oxygen <=> Hydroxyproline + Succinate + CO2 (R01252, EC 1.14.11.2). Catalysed by prolyl 4-hydroxylase: Acav_1184.
- Hydroxyproline <=> L-1-Pyrroline-3-hydroxy-5-carboxylate. Hydroxyproline + NAD+ <=> L-1-Pyrroline-3-hydroxy-5-carboxylate + NADH + H+ (R03291, EC 1.5.1.2). Catalysed by pyrroline-5-carboxylate reductase: Acav_0572.
- Hydroxyproline <=> L-1-Pyrroline-3-hydroxy-5-carboxylate. Hydroxyproline + NADP+ <=> L-1-Pyrroline-3-hydroxy-5-carboxylate + NADPH + H+ (R03293, EC 1.5.1.2). Catalysed by pyrroline-5-carboxylate reductase: Acav_0572.
- UMP <=> UTP. UTP + H2O <=> UMP + Diphosphate (R00662, EC 3.6.1.-). Catalysed by nucleoside triphosphate pyrophosphatase: Acav_2061; UTP pyrophosphatase: Acav_1523.
- UMP <=> Uridine. UMP + H2O <=> Uridine + Orthophosphate (R00963, EC 3.1.3.5). Catalysed by 5'-nucleotidase: Acav_3881; 5'/3'-nucleotidase: Acav_1453; 5'-nucleotidase / UDP-sugar diphosphatase: Acav_3920.
- UMP <=> Uracil. UMP + Diphosphate <=> Uracil + 5-Phospho-alpha-D-ribose 1-diphosphate (R00966, EC 2.4.2.9). Catalysed by uracil phosphoribosyltransferase: Acav_2048; pyrimidine operon attenuation protein / uracil phosphoribosyltransferase: Acav_0858.
- Riboflavin <=> FMN. FMN + H2O <=> Riboflavin + Orthophosphate (R00548, EC 3.1.3.102). Catalysed by FMN hydrolase / 5-amino-6-(5-phospho-D-ribitylamino)uracil phosphatase: Acav_2298.
- Thiamin diphosphate <=> Thiamin monophosphate. Thiamin diphosphate + H2O <=> Thiamin monophosphate + Orthophosphate (R00615, EC 3.6.1.-). Catalysed by ribosome biogenesis GTPase / thiamine phosphate phosphatase: Acav_3270.
- Thiamin diphosphate <=> Thiamin triphosphate. Thiamin diphosphate + ADP <=> Thiamin triphosphate + AMP (R11319, EC 2.7.4.3). Catalysed by adenylate kinase: Acav_2647.
- 1-Phosphatidyl-D-myo-inositol <=> Inositol 1-phosphate. 1-Phosphatidyl-D-myo-inositol + H2O <=> Inositol 1-phosphate + 1,2-Diacyl-sn-glycerol (R03332, EC 3.1.4.3). Catalysed by phospholipase C: Acav_0273.
- Inositol 1-phosphate <=> myo-Inositol. Inositol 1-phosphate + H2O <=> myo-Inositol + Orthophosphate (R01185, EC 3.1.3.25). Catalysed by myo-inositol-1(or 4)-monophosphatase: Acav_3094.
- Menaquinone <=> Menaquinol. Menaquinone + H+ + NADH <=> Menaquinol + NAD+ (R02964, EC 1.6.5.2). Catalysed by NAD(P)H dehydrogenase (quinone): Acav_2799, Acav_3445; NAD(P)H dehydrogenase (quinone): Acav_2255; NAD(P)H dehydrogenase (quinone): Acav_1314.
- 4-Hydroxybenzoate <=> 4-Hydroxybenzaldehyde. 4-Hydroxybenzaldehyde + NAD+ + H2O <=> 4-Hydroxybenzoate + NADH + H+ (R01293, EC 1.2.1.28). Catalysed by benzaldehyde dehydrogenase (NAD): Acav_1926.
- 2-Polyprenyl-6-methoxy-1,4-benzoquinone <=> 2-Polyprenyl-3-methyl-6-methoxy-1,4-benzoquinone. 2-Polyprenyl-6-methoxy-1,4-benzoquinone + S-Adenosyl-L-methionine <=> 2-Polyprenyl-3-methyl-6-methoxy-1,4-benzoquinone + S-Adenosyl-L-homocysteine (R08774). Catalysed by demethylmenaquinone methyltransferase / 2-methoxy-6-polyprenyl-1,4-benzoquinol methylase: Acav_3562.
- 2-Polyprenyl-3-methyl-6-methoxy-1,4-benzoquinone <=> 2-Polyprenyl-3-methyl-5-hydroxy-6-methoxy-1,4-benzoquinone. 2-Polyprenyl-3-methyl-6-methoxy-1,4-benzoquinone + Reduced acceptor + Oxygen <=> 2-Polyprenyl-3-methyl-5-hydroxy-6-methoxy-1,4-benzoquinone + Acceptor + H2O (R08775, EC 1.14.13.-). Catalysed by 3-demethoxyubiquinol 3-hydroxylase: Acav_0883.
- Links Ubiquinol and Ubiquinone. 2 Ubiquinol + Oxygen + 8 H+ <=> 2 Ubiquinone + 2 H2O + 8 H+ (R11335, EC 7.1.1.3). Catalysed by cytochrome o ubiquinol oxidase subunit II: Acav_2919; cytochrome o ubiquinol oxidase subunit I: Acav_2920.
- meso-2,6-Diaminoheptanedioate <=> UDP-N-acetylmuramoyl-L-alanyl-gamma-D-glutamyl-meso-2,6-diaminopimelate. ATP + UDP-N-acetylmuramoyl-L-alanyl-D-glutamate + meso-2,6-Diaminoheptanedioate <=> ADP + Orthophosphate + UDP-N-acetylmuramoyl-L-alanyl-gamma-D-glutamyl-meso-2,6-diaminopimelate (R02788, EC 6.3.2.13). Catalysed by UDP-N-acetylmuramoyl-L-alanyl-D-glutamate--2,6-diaminopimelate ligase: Acav_0747.
- UDP-N-acetylmuramoyl-L-alanyl-gamma-D-glutamyl-meso-2,6-diaminopimelate <=> UDP-N-acetylmuramoyl-L-alanyl-D-glutamyl-6-carboxy-L-lysyl-D-alanyl-D-alanine. ATP + UDP-N-acetylmuramoyl-L-alanyl-gamma-D-glutamyl-meso-2,6-diaminopimelate + D-Alanyl-D-alanine <=> ADP + Orthophosphate + UDP-N-acetylmuramoyl-L-alanyl-D-glutamyl-6-carboxy-L-lysyl-D-alanyl-D-alanine (R04617, EC 6.3.2.10). Catalysed by UDP-N-acetylmuramoyl-tripeptide--D-alanyl-D-alanine ligase: Acav_0748.

The pathway described above: Metabolic pathways - Paracidovorax avenae
KEGG pathway aaa01100
